One subsystem of Lactobacillus acetotolerans strain UBA5231 (Tjmoutinho/Lactobacillus), a genome-scale metabolic model of Lactobacillus acetotolerans: 4 reactions and 2 genes.
The model file names no subsystems; reactions are grouped by the subsystem or pathway that their identifiers have in BiGG, VMH, KEGG or MetaCyc, so a group may be only a fragment of its pathway.

1. rxn04779, EC 3.5.4.-
   H2O + H+ + Cyromazine ⇌ NH3 + N-Cyclopropylammeline  (cytosol)
   Genes: 1600_._21_._peg_._447

2. rxn04780, EC 3.5.4.-
   H2O + H+ + N-Cyclopropylammeline ⇌ NH3 + N-Cyclopropylammelide  (cytosol)
   Genes: 1600_._21_._peg_._447

3. rxn04781, EC 3.5.4.-
   H2O + H+ + N-Cyclopropylammelide ⇌ Cyanuric acid + Cyclopropylamine  (cytosol)
   Genes: 1600_._21_._peg_._447

4. biuret amidohydrolase, EC 3.5.1.84
   H2O + Biuret ⇌ NH3 + Allophanate  (cytosol)
   Genes: 1600_._21_._peg_._1285

Genes: 1600_._21_._peg_._447, 1600_._21_._peg_._1285

Subsystem: Atrazine degradation